EMBL GEMs Mesoflavibacter zeaxanthinifaciens DSM 18436: Amino acids and related molecules
Organism: Mesoflavibacter zeaxanthinifaciens DSM 18436
10 reactions and 6 genes.
The model file names no subsystems; reactions are grouped by the subsystem or pathway that their identifiers have in BiGG, VMH, KEGG or MetaCyc, so a group may be only a fragment of its pathway.

1. Dihydroxy acid dehydratase  2 3 dihydroxy 3 methylpentanoate
   (R)-2,3-Dihydroxy-3-methylpentanoate => H2O + R 2 Oxo 3 methylpentanoate  (cytosol)

2. Isoleucine dehydrogenase, EC 1.4.1.20, 1.4.1.9
   H2O + L-Isoleucine + NAD+ <=> H+ + NADH + Ammonium + R 2 Oxo 3 methylpentanoate  (cytosol)
   Genes: WP_027878574.1

3. Imidazole glycerol 3 phosphate synthase, EC 2.4.2.-, 4.1.3.-, 4.3.2.
   L-Glutamine + 5-[(5-phospho-1-deoxyribulos-1-ylamino)methylideneamino]-1-(5-phosphoribosyl)imidazole-4-carboxamide => 5-Amino-1-(5-Phospho-D-ribosyl)imidazole-4-carboxamide + D-erythro-1-(Imidazol-4-yl)glycerol 3-phosphate + L-Glutamate + 2 H+  (cytosol)
   Genes: WP_027878983.1

4. Imidazolonepropionase, EC 3.5.2, 3.5.2.7
   H2O + 4-Imidazolone-5-propanoate => N-Formimidoyl-L-glutamate  (cytosol)
   Genes: WP_027878895.1

5. Methylmalonate semialdehyde dehydrogenase  acylating
   CoA + NAD+ + S Methylmalonate semialdehyde => CO2 + NADH + Propanoyl-CoA  (cytosol)

6. Phosphoribosyl AMP cyclohydrolase, EC 3.5.4.19
   H+ + H2O + 1-(5-Phosphoribosyl)-AMP => 1-(5-Phosphoribosyl)-5-[(5-phosphoribosylamino)methylideneamino]imidazole-4-carboxamide  (cytosol)
   Genes: WP_027878984.1

7. O succinylhomoserine lyase  methanethiol, EC 4.2.99.9
   O-Succinyl-L-homoserine + Methanethiol => H+ + L-Methionine + Succinate  (cytosol)

8. L methionine S oxide reductase  H2O2
   Hydrogen peroxide + L-Methionine => H2O + L Methionine S oxide  (cytosol)
   Genes: WP_027879475.1

9. L methionine S oxide reductase  trdrd, EC 1.8.4.13, 1.8.4.14
   Reduced thioredoxin + L Methionine S oxide => H2O + L-Methionine + Oxidized thioredoxin  (cytosol)
   Genes: WP_027879475.1

10. Tryptophanase  L cysteine, EC 4.4.1.1, 4.4.1.28, 4.4.1.8
   L-Cysteine + H2O => H+ + Hydrogen sulfide + Ammonium + Pyruvate  (cytosol)
   Genes: WP_027879639.1

Genes: WP_027878983.1, WP_027878574.1, WP_027878895.1, WP_027879475.1, WP_027878984.1, WP_027879639.1